Cardiolipin Biosynthesis CL(13:0/13:0/13:0/18:2(9Z,11Z)) (SMP0225023)

Organism: Homo sapiens
Category: Metabolite Pathway / Metabolic

Summary:
Cardiolipin (CL) is an important component of the inner mitochondrial membrane where it constitutes about 20% of the total lipid composition. It is essential for the optimal function of numerous enzymes that are involved in mitochondrial energy metabolism (Wikipedia). Cardiolipin biosynthesis occurs mainly in the mitochondria, but there also exists an alternative synthesis route for CDP-diacylglycerol that takes place in the endoplasmic reticulum. This second route may supplement this pathway. All membrane-localized enzymes are coloured dark green in the image. First, dihydroxyacetone phosphate (or glycerone phosphate) from glycolysis is used by the cytosolic enzyme glycerol-3-phosphate dehydrogenase [NAD(+)] to synthesize sn-glycerol 3-phosphate. Second, the mitochondrial outer membrane enzyme glycerol-3-phosphate acyltransferase esterifies an acyl-group to the sn-1 position of sn-glycerol 3-phosphate to form 1-acyl-sn-glycerol 3-phosphate (lysophosphatidic acid or LPA). Third, the enzyme 1-acyl-sn-glycerol-3-phosphate acyltransferase converts LPA into phosphatidic acid (PA or 1,2-diacyl-sn-glycerol 3-phosphate) by esterifying an acyl-group to the sn-2 position of the glycerol backbone. PA is then transferred to the inner mitochondrial membrane to continue cardiolipin synthesis. Fourth, magnesium-dependent phosphatidate cytidylyltransferase catalyzes the conversion of PA into CDP-diacylglycerol. Fifth, CDP-diacylglycerol--glycerol-3-phosphate 3-phosphatidyltransferase synthesizes phosphatidylglycerophosphate (PGP). Sixth, phosphatidylglycerophosphatase and protein-tyrosine phosphatase dephosphorylates PGP to form phosphatidylglycerol (PG). Last, cardiolipin synthase catalyzes the synthesis of cardiolipin by transferring a phosphatidyl group from a second CDP-diacylglycerol to PG. It requires a divalent metal cation cofactor.

Reactions among these elements:
1. Dihydroxyacetone phosphate + NADH => Glycerol 3-phosphate + NAD; catalysed by Glycerol-3-phosphate dehydrogenase [NAD(+)], cytoplasmic (GPD1)

Proteins:
Glycerol-3-phosphate dehydrogenase [NAD(+)], cytoplasmic (GPD1, P21695); 1-Acyl-sn-glycerol-3-phosphate acyltransferase epsilon (AGPAT5, Q9NUQ2); Phosphatidate cytidylyltransferase 2 (CDS2, O95674); CDP-diacylglycerol--glycerol-3-phosphate 3-phosphatidyltransferase, mitochondrial (PGS1, Q32NB8); Phosphatidylglycerophosphatase and protein-tyrosine phosphatase 1 (PTPMT1, Q8WUK0); Cardiolipin synthase (CRLS1, Q9UJA2); Glycerol-3-phosphate acyltransferase

Genes in the diagram:
GPAM

Metabolites:
Coenzyme A; Cytidine monophosphate; Cytidine triphosphate; Dihydroxyacetone phosphate; Glycerol 3-phosphate; Hydrogen Ion; NAD; NADH; PG(16:0/16:0); Phosphate; Pyrophosphate; Tridecanoyl-CoA; Water

References:
PMID 16678169, PMID 21173190, PMID 22409430, PMID 16460752, PMID 24549054, PMID 7772607, PMID 14702039, PMID 17974005